A KEGG organism pathway
Organism: Sphingobacterium sp. CZ-2 (Prokaryotes > Bacteria > Bacteroidota > Sphingobacterium)
Derived from the reference map by orthology, which does not show that the pathway is active here.

## Genes
  E3D81_06710: TolC family protein [K12340]
  E3D81_07050: TolC family protein [K12340]
  E3D81_08705: TolC family protein [K12340]
  E3D81_09240: TolC family protein [K12340]
  E3D81_11185: TolC family protein [K12340]
  E3D81_11910: TolC family protein [K12340]
  E3D81_06170: protein translocase subunit SecDF [K12257]
  secE (E3D81_09295): preprotein translocase subunit SecE [K03073]
  secG (E3D81_15220): preprotein translocase subunit SecG [K03075]
  secY (E3D81_02660): preprotein translocase subunit SecY [K03076]
  yajC (E3D81_06880): preprotein translocase subunit YajC [K03210]
  yidC (E3D81_10005): membrane protein insertase YidC [K03217]
  secA (E3D81_17075): preprotein translocase subunit SecA [K03070; EC 7.4.2.8]
  ftsY (E3D81_16970): signal recognition particle-docking protein FtsY [K03110]
  E3D81_09015: signal recognition particle protein [K03106; EC 3.6.5.4]
  E3D81_07835: twin-arginine translocase TatA/TatE family subunit [K03116]
  E3D81_09890: twin-arginine translocase TatA/TatE family subunit [K03116]
  tatC (E3D81_09140): twin-arginine translocase subunit TatC [K03118]

Name of this pathway: Bacterial secretion system - Sphingobacterium sp. CZ-2
KEGG pathway sphz03070
Class: Environmental Information Processing > Membrane transport
